One subsystem of AGORA2 Streptococcus mutans NFSM1, a genome-scale metabolic model of Streptococcus mutans NFSM1, version 2.01: 5 reactions and 2 genes.

1. GD1b synthase
   CMP-N-acetyl-beta-neuraminate(2-) + ganglioside GM1 ⇌ CMP + GD1b + H+  (cytosol)
   Genes: SMU68_RS03645

2. GD2 synthase
   N-Acetyl-D-galactosaminyl-1,4-beta-N-acetylneuraminyl-2,3-alpha-D- galactosyl-1,4-beta-D-glucosylceramide + CMP-N-acetyl-beta-neuraminate(2-) ⇌ CMP + GD2 + H+  (cytosol)
   Genes: SMU68_RS03645

3. GQ1 synthase
   CMP-N-acetyl-beta-neuraminate(2-) + GT1a ⇌ CMP + GQ1 + H+  (cytosol)
   Genes: SMU68_RS03645

4. GT1b synthase
   CMP-N-acetyl-beta-neuraminate(2-) + N-acetylneuraminosyl-D-galactosyl-N-acetyl-D-galactosaminyl-(N-acetylneuraminosyl)-D-galactosyl-D-glucosylceramide dianion ⇌ CMP + GT1b + H+  (cytosol)
   Genes: SMU68_RS03645

5. Sialidase, Cytosol (Neu2)
   GT1b + H2O → N-acetylneuraminate + GD1b  (cytosol)
   Genes: SMU68_RS06945

Subsystem: O-glycan degradation